L-valine biosynthesis in an organism or community that the file does not name
Subsystem of SRR22360817_bin.27 (ParkinsonLab/Chicken_microbiome), a genome-scale metabolic model of an organism or community that the file does not name. It holds 3 reactions and 2 genes.

1. L-Leucine:2-oxoglutarate aminotransferase, EC 2.6.1.42
   2-Oxoglutarate + L-Leucine <-> L-Glutamate + 4MOP  (cytosol)
   Genes: k141_160376_8222_7167 or k141_212465_1101_13

2. L-Valine:2-oxoglutarate aminotransferase, EC 2.6.1.42
   2-Oxoglutarate + L-Valine <-> L-Glutamate + 3-Methyl-2-oxobutanoate  (cytosol)
   Genes: k141_160376_8222_7167 or k141_212465_1101_13

3. L-Isoleucine:2-oxoglutarate aminotransferase, EC 2.6.1.42
   2-Oxoglutarate + L-Isoleucine <-> L-Glutamate + 3MOP  (cytosol)
   Genes: k141_160376_8222_7167 or k141_212465_1101_13